One subsystem of Generated by homology with MetaCyc database (JunGeng/Microbiota-D3), a genome-scale metabolic model of Alistipes sp. HGB5: 8 reactions and 7 genes.

- D-glyceraldehyde 3-phosphate + H+ + pyruvate -> CO2 + 1-deoxy-D-xylulose 5-phosphate in the system. 1-deoxy-D-xylulose-5-phosphate synthase;1-deoxy-D-xylulose 5-phosphate synthase;1-deoxyxylulose-5-phosphate synthase (EC 2.2.1.7), encoded by WP_009597526.1. Rhea 12606; KEGG R05636.
- 2-C-methyl-D-erythritol 4-phosphate + NADP+ <-> 1-deoxy-D-xylulose 5-phosphate + NADPH + H+ in the system. 1-deoxy-D-xylulose 5-phosphate reductoisomerase;1-deoxy-D-ribulose 5-phosphate reductoisomerase (EC 1.1.1.267), encoded by WP_009596526.1. Rhea 13720; KEGG R05688.
- 2-C-methyl-D-erythritol 4-phosphate + CTP + H+ -> 4-(cytidine 5'-diphospho)-2-C-methyl-D-erythritol + diphosphate in the system. 2-C-methyl-D-erythritol 4-phosphate cytidylyltransferase;4-diphosphocytidyl-2C-methyl-D-erythritol synthase (EC 2.7.7.60), encoded by WP_009598370.1. Rhea 13429; KEGG R05633.
- 4-(cytidine 5'-diphospho)-2-C-methyl-D-erythritol + ATP -> 2-phospho-4-(cytidine 5'-diphospho)-2-C-methyl-D-erythritol + ADP + H+ in the system. 4-(cytidine 5'-diphospho)-2-C-methyl-D-erythritol kinase;4-diphosphocytidyl-2-C-methyl-D-erythritol kinase (EC 2.7.1.148), encoded by WP_009598374.1. Rhea 18438; KEGG R05634.
- 2-phospho-4-(cytidine 5'-diphospho)-2-C-methyl-D-erythritol -> 2-C-methyl-D-erythritol-2,4-cyclodiphosphate + CMP in the system. 2-C-methyl-D-erythritol 2,4-cyclodiphosphate synthase;2C-methyl-D-erythritol 2,4-cyclodiphosphate synthase (EC 4.6.1.12), encoded by WP_009598041.1. Rhea 23865; KEGG R05637.
- 2-C-methyl-D-erythritol-2,4-cyclodiphosphate + H+ + 2 Reduced-ferredoxins -> (E)-4-hydroxy-3-methylbut-2-en-1-yl diphosphate + 2 Oxidized-ferredoxins + H2O in the system. 4-hydroxy-3-methylbut-2-en-1-yl diphosphate synthase (EC 1.17.7.1), encoded by WP_009596898.1. Rhea 26121; KEGG R08689.
- (E)-4-hydroxy-3-methylbut-2-en-1-yl diphosphate + 2 H+ + 2 Reduced-ferredoxins -> isopentenyl diphosphate + 2 Oxidized-ferredoxins + H2O in the system. isopentenyl-diphosphate:NAD(P)+ oxidoreductase (EC 1.17.7.4), encoded by WP_009596864.1. Rhea 24490; KEGG R08209, R05884.
- (E)-4-hydroxy-3-methylbut-2-en-1-yl diphosphate + 2 H+ + 2 Reduced-ferredoxins -> dimethylallyl diphosphate + 2 Oxidized-ferredoxins + H2O in the system. dimethylallyl-diphosphate:NAD(P)+ oxidoreductase (EC 1.17.7.4), encoded by WP_009596864.1. Rhea 24827; KEGG R08210, R07219.

Genes: WP_009596864.1, WP_009596898.1, WP_009598041.1, WP_009597526.1, WP_009596526.1, WP_009598370.1, WP_009598374.1

Subsystem: methylerythritol phosphate pathway II